One subsystem of 2016_01_18_meoh_models (marichards/methanococcus), a genome-scale metabolic model of an organism or community that the file does not name: 8 reactions and 4 genes.

reaction | equation | compartment | EC | gene rule | PMID
5-amino-6-(5-phosphoribitylamino)uracil:NADP+ 1'-oxidoreductase | NADP + 5-Amino-6--5-phosphoribitylaminouracil <=> H+ + NADPH + 5-Amino-6--5-phosphoribosylaminouracil | cytosol | 1.1.1.193 | mmp1348 | -
3,4-Dihydroxy-2-butanone 4-phosphate synthase | D-Ribulose5-phosphate => H+ + Formate + 3-4-dihydroxy-2-butanone4-phosphate | cytosol | 4.1.99.12 | mmp0183 | -
6,7-Dimethyl-8-(1-D-ribityl)lumazine:6,7-dimethyl-8-(1-D-ribityl) | 4--1-D-Ribitylamino-5-aminouracil + 3-4-dihydroxy-2-butanone4-phosphate <=> H+ + 2 H2O + Phosphate + 6-7-Dimethyl-8--1-D-ribityllumazine | cytosol | 2.5.1.9 | mmp0050 | -
6,7-Dimethyl-8-(1-D-ribityl)lumazine:6,7-dimethyl-8-(1-D-ribityl) | 2 6-7-Dimethyl-8--1-D-ribityllumazine => 4--1-D-Ribitylamino-5-aminouracil + Riboflavin | cytosol | 2.5.1.9 | mmp0180 | -
GTP 7,8-8,9-dihydrolase (pyrophosphate-forming) | 3 H2O + GTP => H+ + Formate + PPi + 2,5-Diamino-6-(5'-phosphoribosylamino)-4-pyrimidineone | cytosol | 3.5.4.25 | mmp0183 | -
2,5-Diamino-6-hydroxy-4-(5-phosphoribosylamino)-pyrimidine | H+ + H2O + 2,5-Diamino-6-(5'-phosphoribosylamino)-4-pyrimidineone => NH3 + 5-Amino-6--5-phosphoribosylaminouracil | cytosol | 3.5.4.26 | mmp1348 | -
pyrimidine phosphatase | H2O + 5-Amino-6--5-phosphoribitylaminouracil => H+ + Phosphate + 4--1-D-Ribitylamino-5-aminouracil | cytosol | 3.1.3.- | - | -
ATP:FMN adenylyltransferase | ATP + FMN => PPi + FAD | cytosol | 2.7.7.2 | - | -

Subsystem: Riboflavin, FMN, and FAD Metabolism